HOT1A3_DRAM_genome_annotated_EC_2023_05_03_10_00_30_gapfill_model_SEED_model (wosnat/HOT1A3-model): Lipopolysaccharide biosynthesis
Organism: an organism or community that the file does not name
16 reactions and 1 gene.
The model file names no subsystems; reactions are grouped by the subsystem or pathway that their identifiers have in BiGG, VMH, KEGG or MetaCyc, so a group may be only a fragment of its pathway.

reaction | equation | compartment | EC | gene rule | PMID
rxn03917_c0: D glycero beta D manno heptose 7 phosphate aldose ketose isomerase | Sedoheptulose7-phosphate -> D-Glycero-D-manno-heptose7-phosphate | cytosol_0 | 5.3.1.28 | unknown gene | -
rxn03918_c0: ATP D glycero beta D manno heptose 7 phosphate 1 phosphotransferase | ATP + D-Glycero-D-manno-heptose7-phosphate -> H+ + D-Glycero-D-manno-heptose1-7-bisphosphate + ADP | cytosol_0 | 2.7.1.167 | unknown gene | -
rxn03919_c0: D glycero beta D manno heptose 1 7 bisphosphate 7 phosphohydrolase | D-Glycero-D-manno-heptose1-7-bisphosphate + H2O -> D-Glycero-D-manno-heptose1-phosphate + Phosphate | cytosol_0 | 3.1.3.82 | unknown gene | -
rxn03916_c0: ATP D glycero beta D manno heptose 1 phosphate adenylyltransferase | ATP + D-Glycero-D-manno-heptose1-phosphate -> PPi + ADP-D-glycero-D-manno-heptose | cytosol_0 | 2.7.7.70 | unknown gene | -
rxn03511_c0: ADP-D-glycero-D-manno-heptose 6-epimerase | ADP-D-glycero-D-manno-heptose -> ADP-L-glycero-D-manno-heptose | cytosol_0 | 5.1.3.20 | unknown gene | -
rxn02405_c0: CTP:3-deoxy-D-manno-octulosonate cytidylyltransferase | KDO + CTP -> PPi + H+ + CMP-KDO | cytosol_0 | 2.7.7.38 | unknown gene | -
rxn03439_c0: CMP 3 deoxy D manno oct 2 ulosonate KDO lipid IVA 3 deoxy D manno oct 2 ulosonate transferase | KDO-lipid IV(A) + CMP-KDO -> CMP + kdo2-lipid iva + H+ | cytosol_0 | 2.4.99.13 | unknown gene | -
rxn06865_c0: Endotoxin Synthesis (lauroyl transferase) | Dodecanoyl-ACP + kdo2-lipid iva -> Lauroyl-KDO2-lipid IV(A) + ACP | cytosol_0 | 2.3.1.-, 2.3.1.241 | unknown gene | -
rxn06848_c0: Endotoxin Synthesis (myristoyl transferase) | Myristoyl-ACP + Lauroyl-KDO2-lipid IV(A) -> ACP + kdo2-lipid a | cytosol_0 | 2.3.1.- | unknown gene | -
rxn03182_c0: CMP 3 deoxy D manno oct 2 ulosonate lipid IVA 3 deoxy D manno oct 2 ulosonate transferase | CMP-KDO + Lipid IV(A) -> CMP + KDO-lipid IV(A) + H+ | cytosol_0 | 2.4.99.12 | unknown gene | -
rxn06729_c0: 3 Hydroxytetradecanoly acyl carrier protein UDP N acetyl glucosamine 3 O 3 hydroxytetradecanoyltransferase | HMA + H+ + UDP-N-acetylglucosamine -> UDP-3-O-(beta-hydroxymyristoyl)-N-acetylglucosamine + ACP | cytosol_0 | 2.3.1.129 | unknown gene | -
rxn03146_c0: UDP 3 O 3R 3 hydroxymyristoyl N acetylglucosamine amidohydrolase | H2O + UDP-3-O-(beta-hydroxymyristoyl)-N-acetylglucosamine -> Acetate + UDP-3-O-(beta-hydroxymyristoyl)-D-glucosamine | cytosol_0 | 3.5.1.108 | unknown gene | -
rxn06723_c0: 3R 3 hydroxymyristoyl acyl carrier protein UDP 3 O 3R 3 hydroxymyristoyl alpha D glucosamine N acetyltransferase | HMA + UDP-3-O-(beta-hydroxymyristoyl)-D-glucosamine -> UDP-2,3-bis(3-hydroxytetradecanoyl)glucosamine + ACP | cytosol_0 | 2.3.1.191 | unknown gene | -
rxn03130_c0: UDP 2 3 bis3R 3 hydroxymyristoyl alpha D glucosamine 2 3 bis3R 3 hydroxymyristoyl beta D glucosaminyl 1 phosphate phosphohydrolase | H2O + UDP-2,3-bis(3-hydroxytetradecanoyl)glucosamine -> 2 H+ + UMP + Lipid X | cytosol_0 | 3.6.1.54 | ACZ81_RS12180 | -
rxn03159_c0: UDP 2 3 bis3 hydroxytetradecanoylglucosamine 2 3 bis 3 hydroxytetradecanoyl alpha D glucosaminyl 1 phosphate 2 3 bis3 hydroxytetradecanoyl glucosaminyltransferase | UDP-2,3-bis(3-hydroxytetradecanoyl)glucosamine + Lipid X -> UDP + Lipid A disaccharide | cytosol_0 | 2.4.1.182 | unknown gene | -
rxn03181_c0: ATP 2 3 2 3 tetrakis3 hydroxytetradecanoyl D glucosaminyl beta D 1 6 glucosaminyl alpha phosphate 4 O phosphotransferase | Lipid A disaccharide + ATP -> ADP + Lipid IV(A) + H+ | cytosol_0 | 2.7.1.130 | unknown gene | -